One subsystem of Model Exported from COBRA Toolbox (hongzhonglu/yeast_GEM_multi_omics_analysis), a genome-scale metabolic model of Saccharomyces cerevisiae S288C: 9 reactions and 21 genes.

1. 1,3-beta-glucan synthase
   UDP-D-glucose → (1->3)-beta-D-glucan + H+ + UDP  (cytoplasm)
   Genes: (RHO1 and FKS1) or (RHO1 and GSC2) or (RHO1 and FKS3)
   Note: MetaNetX ID curated (PR #220)

2. 1,6-beta-glucan synthase
   UDP-D-glucose → (1->6)-beta-D-glucan + H+ + UDP  (cytoplasm)
   Genes: SKN1 or KRE6

3. alpha,alpha-trehalose-phosphate synthase (UDP-forming)
   D-glucose 6-phosphate + UDP-D-glucose → alpha,alpha-trehalose 6-phosphate + H+ + UDP  (cytoplasm)
   Genes: (TPS1 and TPS2 and TSL1) or (TPS1 and TPS2 and TPS3)
   Note: MetaNetX ID curated (PR #220)

4. trehalose-phosphatase
   alpha,alpha-trehalose 6-phosphate + H2O → phosphate + trehalose  (cytoplasm)
   Genes: (TPS1 and TPS2 and TSL1) or (TPS1 and TPS2 and TPS3)

5. alpha,alpha-trehalase
   H2O + trehalose → 2 D-glucose  (cytoplasm)
   Genes: NTH1

6. exo-1,3-beta-glucan glucohydrase
   (1->3)-beta-D-glucan + H2O → D-glucose  (cytoplasm)
   Genes: EXG2 or BGL2 or EXG1 or DSE4 or SPR1

7. glycogen (starch) synthase
   UDP-D-glucose → glycogen + H+ + UDP  (cytoplasm)
   Genes: (GSY1 and GLG2) or (GSY1 and GLG1) or (GLG2 and GSY2) or (GLG1 and GSY2)
   Note: MetaNetX ID curated (PR #220) | model.S(610,399) curated (PR #222)

8. sucrose hydrolyzing enzyme
   H2O + sucrose → D-fructose + D-glucose  (cytoplasm)
   Genes: SUC2

9. alpha-glucosidase
   H2O + 6-O-alpha-D-glucopyranosyl-D-fructofuranose → D-fructose + D-glucose  (cytoplasm)

Genes: RHO1, FKS1, GSC2, FKS3, SKN1, KRE6, NTH1, TPS1, TPS2, TSL1, TPS3, EXG2, BGL2, EXG1, DSE4, SPR1, GSY1, GLG2, GLG1, GSY2, SUC2

Subsystem: Starch and sucrose metabolism